# Cardiolipin Biosynthesis CL(a-13:0/a-13:0/a-17:0/i-15:0) (SMP0043706, PW044610)

Organism: Homo sapiens
Category: Metabolite Pathway / Disease

## Steps
1. NADH + Dihydroxyacetone phosphate + Hydrogen Ion => NAD + Glycerol 3-phosphate; catalysed by Glycerol-3-phosphate dehydrogenase [NAD(+)], cytoplasmic (GPD1)
2. Anteisotridecanoyl-CoA + Glycerol 3-phosphate => Coenzyme A + LPA(a-13:0/0:0); catalysed by Glycerol-3-phosphate acyltransferase 1, mitochondrial (GPAM)
3. Anteisotridecanoyl-CoA + LPA(a-13:0/0:0) => Coenzyme A + PA(a-13:0/a-13:0); catalysed by 1-acyl-sn-glycerol-3-phosphate acyltransferase epsilon (AGPAT5)
4. Cytidine triphosphate + PA(a-13:0/a-13:0) => CDP-DG(a-13:0/a-13:0) + Pyrophosphate; catalysed by Phosphatidate cytidylyltransferase 2 (CDS2); EC 2.7.7.41
5. CDP-DG(a-13:0/a-13:0) + Glycerol 3-phosphate => Cytidine monophosphate + PGP(a-13:0/a-13:0); catalysed by CDP-diacylglycerol--glycerol-3-phosphate 3-phosphatidyltransferase, mitochondrial (PGS1); EC 2.7.8.5
6. Water + PGP(a-13:0/a-13:0) => Phosphate + PG(a-13:0/a-13:0); catalysed by Phosphatidylglycerophosphatase and protein-tyrosine phosphatase 1 (PTPMT1)
7. CDP-DG(a-17:0/i-15:0) + PG(a-13:0/a-13:0) => Cytidine monophosphate + CL(a-13:0/a-13:0/a-17:0/i-15:0); catalysed by Cardiolipin synthase (CRLS1)

## Linked pathways
Glycolysis via Dihydroxyacetone phosphate

## Proteins
Phosphatidate cytidylyltransferase 2 (CDS2, O95674); Cardiolipin synthase (CRLS1, Q9UJA2); CDP-diacylglycerol--glycerol-3-phosphate 3-phosphatidyltransferase, mitochondrial (PGS1, Q32NB8); Glycerol-3-phosphate acyltransferase 1, mitochondrial (GPAM, Q9HCL2); Glycerol-3-phosphate dehydrogenase [NAD(+)], cytoplasmic (GPD1, P21695); Phosphatidylglycerophosphatase and protein-tyrosine phosphatase 1 (PTPMT1, Q8WUK0); 1-acyl-sn-glycerol-3-phosphate acyltransferase epsilon (AGPAT5, Q9NUQ2)

## Metabolites
Anteisotridecanoyl-CoA; CDP-DG(a-13:0/a-13:0); CDP-DG(a-17:0/i-15:0); CL(a-13:0/a-13:0/a-17:0/i-15:0); Coenzyme A; Cytidine monophosphate; Cytidine triphosphate; Dihydroxyacetone phosphate; Glycerol 3-phosphate; Hydrogen Ion; LPA(a-13:0/0:0); NAD; NADH; PA(a-13:0/a-13:0); PG(a-13:0/a-13:0); PGP(a-13:0/a-13:0); Phosphate; Pyrophosphate; Water

## Description
Cardiolipin (CL) is an important component of the inner mitochondrial membrane where it constitutes about 20% of the total lipid composition. It is essential for the optimal function of numerous enzymes that are involved in mitochondrial energy metabolism. (Wikipedia) Cardiolipin biosynthesis occurs mainly in the mitochondria, but there also exists an alternative synthesis route for CDP-diacylglycerol that takes place in the endoplasmic reticulum. This second route may supplement this pathway. All membrane-localized enzymes are coloured dark green in the image. First, dihydroxyacetone phosphate (or glycerone phosphate) from glycolysis is used by the cytosolic enzyme glycerol-3-phosphate dehydrogenase [NAD(+)] to synthesize sn-glycerol 3-phosphate. Second, the mitochondrial outer membrane enzyme glycerol-3-phosphate acyltransferase esterifies an acyl-group to the sn-1 position of sn-glycerol 3-phosphate to form 1-acyl-sn-glycerol 3-phosphate (lysophosphatidic acid or LPA). Third, the enzyme 1-acyl-sn-glycerol-3-phosphate acyltransferase converts LPA into phosphatidic acid (PA or 1,2-diacyl-sn-glycerol 3-phosphate) by esterifying an acyl-group to the sn-2 position of the glycerol backbone. PA is then transferred to the inner mitochondrial membrane to continue cardiolipin synthesis. Fourth, magnesium-dependent phosphatidate cytidylyltransferase catalyzes the conversion of PA into CDP-diacylglycerol. Fifth, CDP-diacylglycerol--glycerol-3-phosphate 3-phosphatidyltransferase synthesizes phosphatidylglycerophosphate (PGP). Sixth, phosphatidylglycerophosphatase and protein-tyrosine phosphatase dephosphorylates PGP to form phosphatidylglycerol (PG). Last, cardiolipin synthase catalyzes the synthesis of cardiolipin by transferring a phosphatidyl group from a second CDP-diacylglycerol to PG. It requires a divalent metal cation cofactor. Newly synthesized cardiolipins undergo remodeling, a process carried out by the enzyme tafazzin. A mutated tafazzin gene disrupts this post-synthetic remodeling and causes Barth syndrome (BTHS), an X-linked human disease (PMID: 16973164). BTHS patients seem to lack acyl specificity and consequently, many potential cardiolipin species can exist (PMID: 16226238).

## References
PMID 16678169, PMID 21173190, PMID 22409430, PMID 18238778, PMID 16460752, PMID 24549054, PMID 7772607, PMID 14702039, PMID 17974005